Exopolysaccharide biosynthesis - Enterobacter sp. N18-03635
KEGG pathway enb00543
Organism: Enterobacter sp. N18-03635 (Prokaryotes > Bacteria > Enterobacteria > Enterobacter)
Genes are placed on KEGG's reference pathway by orthology. The organism may not use every step.
Class: Metabolism > Glycan biosynthesis and metabolism

Extracellular polysaccharides or exopolysaccharides (EPS) are diverse macromolecules synthesized by microorganisms and secreted into the surrounding environment. Major parts of biofilms for bacterial communities are formed by exopolysaccharides, such as colonic acid, alginate, Psl polysaccharide, poly-N-acetyl-glucosamine and vibrio polysaccharide. Other examples of EPSs include amylovoran and stewartan in plant-pathogenic bacteria, as well as industrially used xanthan.

Genes:
- ELK40_14935: undecaprenyl-phosphate glucose phosphotransferase [K03606; EC 2.7.8.31]
- wcaI (ELK40_14950): colanic acid biosynthesis glycosyltransferase WcaI [K03208]
- wcaF (ELK40_14970): colanic acid biosynthesis acetyltransferase WcaF [K03818; EC 2.3.1.-]
- wcaE (ELK40_14975): colanic acid biosynthesis glycosyltransferase WcaE [K13683; EC 2.4.-.-]
- wcaC (ELK40_14985): colanic acid biosynthesis glycosyltransferase WcaC [K13684; EC 2.4.-.-]
- wcaB (ELK40_14990): colanic acid biosynthesis acetyltransferase WcaB [K03819; EC 2.3.1.-]
- wcaA (ELK40_14995): colanic acid biosynthesis glycosyltransferase WcaA [K25875]
- wcaL (ELK40_14920): colanic acid biosynthesis glycosyltransferase WcaL [K16703; EC 2.4.-.-]
- wcaK (ELK40_14925): colanic acid biosynthesis pyruvyl transferase WcaK [K16710]
- ELK40_21855: UDP-N-acetylglucosamine--undecaprenyl-phosphate N-acetylglucosaminephosphotransferase [K02851; EC 2.7.8.33, 2.7.8.35]
- ELK40_21810: lipopolysaccharide N-acetylmannosaminouronosyltransferase [K02852; EC 2.4.1.180]
- ELK40_21820: TDP-N-acetylfucosamine:lipid II N-acetylfucosaminyltransferase [K12582; EC 2.4.1.325]
- pgaC (ELK40_19185): poly-beta-1,6 N-acetyl-D-glucosamine synthase [K11936; EC 2.4.1.-]
- pgaD (ELK40_19190): poly-beta-1,6-N-acetyl-D-glucosamine biosynthesis protein PgaD [K11937]
- ELK40_01425: serine O-acetyltransferase [K00640; EC 2.3.1.30]
